Cardiolipin Biosynthesis CL(i-12:0/i-13:0/i-17:0/i-12:0) (SMP0051590, PW052498)

Organism: Homo sapiens
Category: Disease

Description:
Cardiolipin (CL) is an important component of the inner mitochondrial membrane where it constitutes about 20% of the total lipid composition. It is essential for the optimal function of numerous enzymes that are involved in mitochondrial energy metabolism. (Wikipedia) Cardiolipin biosynthesis occurs mainly in the mitochondria, but there also exists an alternative synthesis route for CDP-diacylglycerol that takes place in the endoplasmic reticulum. This second route may supplement this pathway. All membrane-localized enzymes are coloured dark green in the image. First, dihydroxyacetone phosphate (or glycerone phosphate) from glycolysis is used by the cytosolic enzyme glycerol-3-phosphate dehydrogenase [NAD(+)] to synthesize sn-glycerol 3-phosphate. Second, the mitochondrial outer membrane enzyme glycerol-3-phosphate acyltransferase esterifies an acyl-group to the sn-1 position of sn-glycerol 3-phosphate to form 1-acyl-sn-glycerol 3-phosphate (lysophosphatidic acid or LPA). Third, the enzyme 1-acyl-sn-glycerol-3-phosphate acyltransferase converts LPA into phosphatidic acid (PA or 1,2-diacyl-sn-glycerol 3-phosphate) by esterifying an acyl-group to the sn-2 position of the glycerol backbone. PA is then transferred to the inner mitochondrial membrane to continue cardiolipin synthesis. Fourth, magnesium-dependent phosphatidate cytidylyltransferase catalyzes the conversion of PA into CDP-diacylglycerol. Fifth, CDP-diacylglycerol--glycerol-3-phosphate 3-phosphatidyltransferase synthesizes phosphatidylglycerophosphate (PGP). Sixth, phosphatidylglycerophosphatase and protein-tyrosine phosphatase dephosphorylates PGP to form phosphatidylglycerol (PG). Last, cardiolipin synthase catalyzes the synthesis of cardiolipin by transferring a phosphatidyl group from a second CDP-diacylglycerol to PG. It requires a divalent metal cation cofactor. Newly synthesized cardiolipins undergo remodeling, a process carried out by the enzyme tafazzin. A mutated tafazzin gene disrupts this post-synthetic remodeling and causes Barth syndrome (BTHS), an X-linked human disease (PMID: 16973164). BTHS patients seem to lack acyl specificity and consequently, many potential cardiolipin species can exist (PMID: 16226238).

Steps:
1. NADH + Dihydroxyacetone phosphate + Hydrogen Ion => NAD + Glycerol 3-phosphate; catalyst: Glycerol-3-phosphate dehydrogenase [NAD(+)], cytoplasmic (GPD1)
2. Isododecanoyl-CoA + Glycerol 3-phosphate => Coenzyme A + LPA(i-12:0/0:0); catalyst: Glycerol-3-phosphate acyltransferase 1, mitochondrial (GPAM)
3. LPA(i-12:0/0:0) + Isotridecanoyl-CoA => PA(i-12:0/i-13:0) + Coenzyme A; catalyst: 1-acyl-sn-glycerol-3-phosphate acyltransferase epsilon (AGPAT5)
4. PA(i-12:0/i-13:0) + Cytidine triphosphate => Pyrophosphate + CDP-DG(i-12:0/i-13:0); catalyst: Phosphatidate cytidylyltransferase 2 (CDS2); EC 2.7.7.41
5. CDP-DG(i-12:0/i-13:0) + Glycerol 3-phosphate => Cytidine monophosphate + PGP(i-12:0/i-13:0); catalyst: CDP-diacylglycerol--glycerol-3-phosphate 3-phosphatidyltransferase, mitochondrial (PGS1); EC 2.7.8.5
6. Water + PGP(i-12:0/i-13:0) => PG(i-12:0/i-13:0) + Phosphate; catalyst: Phosphatidylglycerophosphatase and protein-tyrosine phosphatase 1 (PTPMT1)
7. PG(i-12:0/i-13:0) + CDP-DG(i-17:0/i-12:0) => Cytidine monophosphate + CL(i-12:0/i-13:0/i-17:0/i-12:0); catalyst: Cardiolipin synthase (CRLS1)

Linked pathways:
Glycolysis via Dihydroxyacetone phosphate

Proteins:
Phosphatidate cytidylyltransferase 2 (CDS2, O95674); Cardiolipin synthase (CRLS1, Q9UJA2); CDP-diacylglycerol--glycerol-3-phosphate 3-phosphatidyltransferase, mitochondrial (PGS1, Q32NB8); Glycerol-3-phosphate acyltransferase 1, mitochondrial (GPAM, Q9HCL2); Glycerol-3-phosphate dehydrogenase [NAD(+)], cytoplasmic (GPD1, P21695); Phosphatidylglycerophosphatase and protein-tyrosine phosphatase 1 (PTPMT1, Q8WUK0); 1-acyl-sn-glycerol-3-phosphate acyltransferase epsilon (AGPAT5, Q9NUQ2)

Metabolites:
CDP-DG(i-12:0/i-13:0); CDP-DG(i-17:0/i-12:0); CL(i-12:0/i-13:0/i-17:0/i-12:0); Coenzyme A; Cytidine monophosphate; Cytidine triphosphate; Dihydroxyacetone phosphate; Glycerol 3-phosphate; Hydrogen Ion; Isododecanoyl-CoA; Isotridecanoyl-CoA; LPA(i-12:0/0:0); NAD; NADH; PA(i-12:0/i-13:0); PG(i-12:0/i-13:0); PGP(i-12:0/i-13:0); Phosphate; Pyrophosphate; Water

References:
PMID 16678169, PMID 21173190, PMID 22409430, PMID 18238778, PMID 16460752, PMID 24549054, PMID 7772607, PMID 14702039, PMID 17974005